Roseibacterium-elongatum (paromita98/RECONSTRUCTION-OF-GENOME-SCALE-METABOLIC-MODEL): adenine salvage
Organism: Roseicyclus elongatus
10 reactions and 3 genes.

1. Adenine aminohydrolase, EC 3.5.4.2
   H2O + H+ + Adenine → NH3 + HYXN  (cytosol)
   Genes: NZ_CP004372_1_3511805_3510843 or NZ_CP004372_1_881090_879375

2. IMP:diphosphate phospho-D-ribosyltransferase, EC 2.4.2.8
   PRPP + HYXN → PPi + H+ + IMP  (cytosol)

3. AMP:diphosphate phospho-D-ribosyltransferase, EC 2.4.2.7
   Adenine + PRPP → PPi + H+ + AMP  (cytosol)
   Genes: NZ_CP004372_1_111030_111539

4. GMP:diphosphate 5-phospho-alpha-D-ribosyltransferase, EC 2.4.2.7
   PRPP + Guanine → PPi + H+ + GMP  (cytosol)
   Genes: NZ_CP004372_1_111030_111539

5. XMP:pyrophosphate phosphoribosyltransferase, EC 2.4.2.8
   PRPP + XAN → PPi + H+ + XMP  (cytosol)

6. 1-(5'-Phosphoribosyl)-5-amino-4-imidazolecarboxamide:pyrophosphate phosphoribosyltransferase, EC 2.4.2.7
   PRPP + 5-Amino-4-imidazolecarboxyamide → PPi + H+ + AICAR  (cytosol)
   Genes: NZ_CP004372_1_111030_111539

7. adenine phosphoribosyltransferase, EC 2.4.2.7
   PPi + H+ + AICAR ⇌ PRPP + C04051  (cytosol)
   Genes: NZ_CP004372_1_111030_111539

8. 6-thioinosine 5'-monophosphate:diphosphate phospho-D-ribosyltransferase, EC 2.4.2.8
   PRPP + Mercaptopurine ⇌ PPi + 6-Thioinosine 5'-monophosphate  (cytosol)

9. 6-methylthiopurine 5'-monophosphate ribonucleotide:diphosphate phospho-D-ribosyltransferase, EC 2.4.2.8
   PRPP + 6-Methylmercaptopurine → PPi + 6-Methylthioinosine-5'-monophosphate  (cytosol)

10. 6-thioguanosine monophosphate:diphosphate phospho-D-ribosyltransferase, EC 2.4.2.8
   PRPP + Thioguanine ⇌ PPi + 6-Thioguanosine monophosphate  (cytosol)

Genes: NZ_CP004372_1_111030_111539, NZ_CP004372_1_3511805_3510843, NZ_CP004372_1_881090_879375